A KEGG organism pathway
Organism: Terrirhizobium terrae (Prokaryotes > Bacteria > Alphaproteobacteria > Terrirhizobium) (part 4 of 6)
Derived from the reference map by orthology, which does not show that the pathway is active here.

[Further reactions]
- Glutaryl-CoA <=> Crotonoyl-CoA. Glutaryl-CoA + Electron-transferring flavoprotein <=> Crotonoyl-CoA + Reduced electron-transferring flavoprotein + CO2 (R02488, EC 1.3.8.6). Catalysed by glutaryl-CoA dehydrogenase: N7E02_10530.
- D-Lysine <=> 6-Amino-2-oxohexanoate (R13034). Catalysed by D-lysine oxidase: N7E02_19330.
- Delta1-Piperideine-2-carboxylate <=> L-Pipecolate. L-Pipecolate + NADP+ <=> Delta1-Piperideine-2-carboxylate + NADPH + H+ (R02203, EC 1.5.1.21). Catalysed by delta1-piperideine-2-carboxylate reductase: N7E02_00980.
- L-Pipecolate <=> (S)-2,3,4,5-Tetrahydropyridine-2-carboxylate. (S)-2,3,4,5-Tetrahydropyridine-2-carboxylate <=> L-Pipecolate (R08414). Catalysed by L-pipecolate oxidase: N7E02_14505.
- L-2-Aminoadipate 6-semialdehyde <=> L-2-Aminoadipate (R13037). Catalysed by L-aminoadipate-semialdehyde dehydrogenase: N7E02_14510.
- 5-Phospho-alpha-D-ribose 1-diphosphate <=> 1-(5-Phospho-D-ribosyl)-ATP. 1-(5-Phospho-D-ribosyl)-ATP + Diphosphate <=> ATP + 5-Phospho-alpha-D-ribose 1-diphosphate (R01071, EC 2.4.2.17). Catalysed by ATP phosphoribosyltransferase regulatory subunit: N7E02_19645.
- 1-(5-Phospho-D-ribosyl)-ATP <=> Phosphoribosyl-AMP. 1-(5-Phospho-D-ribosyl)-ATP + H2O <=> Phosphoribosyl-AMP + Diphosphate (R04035, EC 3.6.1.31). Catalysed by phosphoribosyl-ATP pyrophosphohydrolase: N7E02_15340.
- N-(5'-Phospho-D-1'-ribulosylformimino)-5-amino-1-(5''-phospho-D-ribosyl)-4-imidazolecarboxamide <=> D-erythro-1-(Imidazol-4-yl)glycerol 3-phosphate. N-(5'-Phospho-D-1'-ribulosylformimino)-5-amino-1-(5''-phospho-D-ribosyl)-4-imidazolecarboxamide + L-Glutamine <=> D-erythro-1-(Imidazol-4-yl)glycerol 3-phosphate + 1-(5'-Phosphoribosyl)-5-amino-4-imidazolecarboxamide + L-Glutamate (R04558, EC 4.3.2.10). Catalysed by imidazole glycerol-phosphate synthase subunit HisF: hisF (N7E02_15345); imidazole glycerol-phosphate synthase subunit HisH: hisH (N7E02_15355).
- 3-(Imidazol-4-yl)-2-oxopropyl phosphate <=> L-Histidinol phosphate. L-Histidinol phosphate + 2-Oxoglutarate <=> 3-(Imidazol-4-yl)-2-oxopropyl phosphate + L-Glutamate (R03243, EC 2.6.1.9). Catalysed by histidinol-phosphate aminotransferase: hisC, N7E02_21975.
- L-Histidinol phosphate <=> L-Histidinol. L-Histidinol phosphate + H2O <=> L-Histidinol + Orthophosphate (R03013, EC 3.1.3.15). Catalysed by histidinol-phosphatase: hisN (N7E02_09590).
- L-Histidinol <=> L-Histidinal. L-Histidinol + NAD+ <=> L-Histidinal + NADH + H+ (R03012, EC 1.1.1.23). Catalysed by histidinol dehydrogenase: hisD (N7E02_18720).
- L-Histidinal <=> L-Histidine. L-Histidinal + H2O + NAD+ <=> L-Histidine + NADH + H+ (R01163, EC 1.1.1.23). Catalysed by histidinol dehydrogenase: hisD.
- Hydroxypyruvate <=> D-Glycerate. D-Glycerate + NAD+ <=> Hydroxypyruvate + NADH + H+ (R01388, EC 1.1.1.26, 1.1.1.81). Catalysed by glyoxylate reductase: N7E02_16245; glyoxylate/hydroxypyruvate reductase: N7E02_16520.
- D-Glycerate <=> 2-Phospho-D-glycerate. D-Glycerate + ATP <=> 2-Phospho-D-glycerate + ADP (R08572, EC 2.7.1.165). Catalysed by glycerate 2-kinase: N7E02_02420; glycerate 2-kinase: N7E02_01540.
- UDP-N-acetyl-alpha-D-glucosamine <=> UDP-3-O-(3-hydroxytetradecanoyl)-N-acetylglucosamine. (3R)-3-Hydroxytetradecanoyl-[acyl-carrier protein] + UDP-N-acetyl-alpha-D-glucosamine <=> Acyl-carrier protein + UDP-3-O-(3-hydroxytetradecanoyl)-N-acetylglucosamine (R04567, EC 2.3.1.129). Catalysed by UDP-N-acetylglucosamine acyltransferase: lpxA (N7E02_27105).
- Lipid A disaccharide <=> 2,3,2'3'-Tetrakis(3-hydroxytetradecanoyl)-D-glucosaminyl-1,6-beta-D-glucosamine 1,4'-bisphosphate. ATP + Lipid A disaccharide <=> ADP + 2,3,2'3'-Tetrakis(3-hydroxytetradecanoyl)-D-glucosaminyl-1,6-beta-D-glucosamine 1,4'-bisphosphate (R04657, EC 2.7.1.130). Catalysed by tetraacyldisaccharide 4'-kinase: lpxK (N7E02_19840).
- 2,3,2'3'-Tetrakis(3-hydroxytetradecanoyl)-D-glucosaminyl-1,6-beta-D-glucosamine 1,4'-bisphosphate <=> 3-Deoxy-D-manno-octulosonyl-lipid IV(A). 2,3,2'3'-Tetrakis(3-hydroxytetradecanoyl)-D-glucosaminyl-1,6-beta-D-glucosamine 1,4'-bisphosphate + CMP-3-deoxy-D-manno-octulosonate <=> 3-Deoxy-D-manno-octulosonyl-lipid IV(A) + CMP (R04658, EC 2.4.99.12). Catalysed by 3-deoxy-D-manno-octulosonic-acid transferase: waaA (N7E02_19830).
- 3-Deoxy-D-manno-octulosonyl-lipid IV(A) <=> KDO2-lipid IVA. 3-Deoxy-D-manno-octulosonyl-lipid IV(A) + CMP-3-deoxy-D-manno-octulosonate <=> KDO2-lipid IVA + CMP (R05074, EC 2.4.99.13). Catalysed by 3-deoxy-D-manno-octulosonic-acid transferase: waaA.
- KDO2-lipid IVA <=> Lauroyl-KDO2-lipid IV(A). Dodecanoyl-[acyl-carrier protein] + KDO2-lipid IVA <=> Lauroyl-KDO2-lipid IV(A) + Acyl-carrier protein (R05146, EC 2.3.1.241). Catalysed by Kdo2-lipid IVA lauroyltransferase/acyltransferase: N7E02_25985.
- 2-Phosphoglycolate <=> Glycolate. 2-Phosphoglycolate + H2O <=> Glycolate + Orthophosphate (R01334, EC 3.1.3.18). Catalysed by phosphoglycolate phosphatase: N7E02_25715.
- Glycolate + Oxygen <=> Glyoxylate + Hydrogen peroxide (R00475, EC 1.1.3.15). Catalysed by glycolate dehydrogenase iron-sulfur subunit: glcF (N7E02_19585).
- Hydroxypyruvate <=> D-Glycerate. D-Glycerate + NADP+ <=> Hydroxypyruvate + NADPH + H+ (R01392, EC 1.1.1.79, 1.1.1.81). Catalysed by glyoxylate/hydroxypyruvate reductase: N7E02_16520.
- GTP <=> 2,5-Diamino-6-(5-phospho-D-ribosylamino)pyrimidin-4(3H)-one. GTP + 4 H2O <=> Formate + 2,5-Diamino-6-(5-phospho-D-ribosylamino)pyrimidin-4(3H)-one + 2 Orthophosphate (R00425, EC 3.5.4.25). Catalysed by 3,4-dihydroxy 2-butanone 4-phosphate synthase / GTP cyclohydrolase II: ribB (N7E02_20245).
- D-Ribulose 5-phosphate <=> L-3,4-Dihydroxybutan-2-one 4-phosphate. D-Ribulose 5-phosphate <=> L-3,4-Dihydroxybutan-2-one 4-phosphate + Formate (R07281, EC 4.1.99.12). Catalysed by 3,4-dihydroxy 2-butanone 4-phosphate synthase / GTP cyclohydrolase II: ribB.
- 5-Amino-6-(1-D-ribitylamino)uracil + L-3,4-Dihydroxybutan-2-one 4-phosphate <=> 6,7-Dimethyl-8-(D-ribityl)lumazine. 5-Amino-6-(1-D-ribitylamino)uracil + L-3,4-Dihydroxybutan-2-one 4-phosphate <=> 6,7-Dimethyl-8-(D-ribityl)lumazine + 2 H2O + Orthophosphate (R04457, EC 2.5.1.78). Catalysed by 6,7-dimethyl-8-ribityllumazine synthase: ribH (N7E02_22905).
- 6,7-Dimethyl-8-(D-ribityl)lumazine <=> Riboflavin. 2 6,7-Dimethyl-8-(D-ribityl)lumazine <=> Riboflavin + 5-Amino-6-(1-D-ribitylamino)uracil (R00066, EC 2.5.1.9). Catalysed by riboflavin synthase: N7E02_22900.
- Demethylmenaquinol <=> Menaquinol. Demethylmenaquinol + S-Adenosyl-L-methionine <=> Menaquinol + S-Adenosyl-L-homocysteine (R09736, EC 2.1.1.163). Catalysed by demethylmenaquinone methyltransferase / 2-methoxy-6-polyprenyl-1,4-benzoquinol methylase: ubiE.
- Xylitol <=> D-Xylulose. Xylitol + NAD+ <=> D-Xylulose + NADH + H+ (R01896, EC 1.1.1.9). Catalysed by D-xylulose reductase: N7E02_05000.
- D-Xylulose <=> D-Xylulose 5-phosphate. ATP + D-Xylulose <=> ADP + D-Xylulose 5-phosphate (R01639, EC 2.7.1.17). Catalysed by xylulokinase: N7E02_04660.
- trans-Cinnamate <=> cis-3-(3-Carboxyethenyl)-3,5-cyclohexadiene-1,2-diol. trans-Cinnamate + Oxygen + NADH + H+ <=> cis-3-(3-Carboxyethenyl)-3,5-cyclohexadiene-1,2-diol + NAD+ (R06783, EC 1.14.12.19). Catalysed by 3-phenylpropionate/trans-cinnamate dioxygenase ferredoxin reductase component: N7E02_21985.
- 4-Methylbenzyl alcohol <=> p-Tolualdehyde. 4-Methylbenzyl alcohol + NAD+ <=> p-Tolualdehyde + NADH + H+ (R05282, EC 1.1.1.90). Catalysed by aryl-alcohol dehydrogenase: N7E02_06405.
- 2-Methylbenzyl alcohol <=> 2-Methylbenzaldehyde. 2-Methylbenzyl alcohol + NAD+ <=> 2-Methylbenzaldehyde + NADH + H+ (R05348, EC 1.1.1.90). Catalysed by aryl-alcohol dehydrogenase: N7E02_06405.
- 3-Methylbenzyl alcohol <=> 3-Methylbenzaldehyde. 3-Methylbenzyl alcohol + NAD+ <=> 3-Methylbenzaldehyde + NADH + H+ (R05347, EC 1.1.1.90). Catalysed by aryl-alcohol dehydrogenase: N7E02_06405.
- 5-Carboxy-2-pentenoyl-CoA <=> (3S)-3-Hydroxyadipyl-CoA. 5-Carboxy-2-pentenoyl-CoA + H2O <=> (3S)-3-Hydroxyadipyl-CoA (R06942, EC 4.2.1.17). Catalysed by enoyl-CoA hydratase: N7E02_17655; 3-hydroxyacyl-CoA dehydrogenase / enoyl-CoA hydratase / 3-hydroxybutyryl-CoA epimerase: N7E02_18595.
- (3S)-3-Hydroxyadipyl-CoA <=> 3-Oxoadipyl-CoA. (3S)-3-Hydroxyadipyl-CoA + NAD+ <=> 3-Oxoadipyl-CoA + NADH + H+ (R06941, EC 1.1.1.157, 1.1.1.35). Catalysed by 3-hydroxybutyryl-CoA dehydrogenase: N7E02_12525; 3-hydroxyacyl-CoA dehydrogenase / enoyl-CoA hydratase / 3-hydroxybutyryl-CoA epimerase: N7E02_18595.
- Coproporphyrin III <=> Fe-coproporphyrin III. Fe-coproporphyrin III + 2 H+ <=> Coproporphyrin III + Fe2+ (R11329, EC 4.99.1.9). Catalysed by protoporphyrin/coproporphyrin ferrochelatase: hemH.
- Nicotinate D-ribonucleotide <=> Deamino-NAD+. ATP + Nicotinate D-ribonucleotide <=> Diphosphate + Deamino-NAD+ (R03005, EC 2.7.7.18). Catalysed by nicotinate-nucleotide adenylyltransferase: N7E02_14920.
- Deamino-NAD+ <=> NAD+. ATP + Deamino-NAD+ + Ammonia <=> AMP + Diphosphate + NAD+ (R00189, EC 6.3.1.5). Catalysed by NAD+ synthase: nadE (N7E02_18145), N7E02_26510.
- Glycine <=> Iminoglycine. Glycine + Oxygen <=> Iminoglycine + Hydrogen peroxide (R07463, EC 1.4.3.19). Catalysed by glycine oxidase: N7E02_29195.
- (Z)-But-2-ene-1,2,3-tricarboxylate <=> (2S,3R)-3-Hydroxybutane-1,2,3-tricarboxylate. (2S,3R)-3-Hydroxybutane-1,2,3-tricarboxylate <=> (Z)-But-2-ene-1,2,3-tricarboxylate + H2O (R04425, EC 4.2.1.99). Catalysed by aconitate hydratase A / 2-methylisocitrate dehydratase: acnA.
- (2S,3R)-3-Hydroxybutane-1,2,3-tricarboxylate <=> Succinate. (2S,3R)-3-Hydroxybutane-1,2,3-tricarboxylate <=> Pyruvate + Succinate (R00409, EC 4.1.3.30). Catalysed by isocitrate/methylisocitrate lyase: aceA.
- 4-Methyl-2-oxopentanoate + Thiamin diphosphate <=> 3-Methyl-1-hydroxybutyl-ThPP + CO2 (R07601, EC 1.2.4.4). Catalysed by 2-oxoisovalerate dehydrogenase E1 component subunit alpha: N7E02_02940; 2-oxoisovalerate dehydrogenase E1 component subunit beta: N7E02_02935.
- 3-Methyl-1-hydroxybutyl-ThPP + Enzyme N6-(lipoyl)lysine <=> [Dihydrolipoyllysine-residue (2-methylpropanoyl)transferase] S-(3-methylbutanoyl)dihydrolipoyllysine + Thiamin diphosphate (R07602, EC 1.2.4.4). Catalysed by 2-oxoisovalerate dehydrogenase E1 component subunit alpha: N7E02_02940; 2-oxoisovalerate dehydrogenase E1 component subunit beta: N7E02_02935.
- 3-Methylbutanoyl-CoA <=> 3-Methylcrotonyl-CoA. 3-Methylbutanoyl-CoA + FAD <=> 3-Methylcrotonyl-CoA + FADH2 (R04095, EC 1.3.8.7). Catalysed by acyl-CoA dehydrogenase: N7E02_01635, N7E02_14435.
- 3-Methylcrotonyl-CoA <=> 3-Methylglutaconyl-CoA. ATP + 3-Methylcrotonyl-CoA + HCO3- <=> ADP + Orthophosphate + 3-Methylglutaconyl-CoA (R04138, EC 6.4.1.4). Catalysed by 3-methylcrotonyl-CoA carboxylase beta subunit: N7E02_02915.
- Oxaloacetate <=> Phosphoenolpyruvate. ATP + Oxaloacetate <=> ADP + Phosphoenolpyruvate + CO2 (R00341, EC 4.1.1.49). Catalysed by phosphoenolpyruvate carboxykinase (ATP): N7E02_15320.
- D-Glyceraldehyde 3-phosphate + Pyruvate <=> 1-Deoxy-D-xylulose 5-phosphate. Pyruvate + D-Glyceraldehyde 3-phosphate <=> 1-Deoxy-D-xylulose 5-phosphate + CO2 (R05636, EC 2.2.1.7). Catalysed by 1-deoxy-D-xylulose-5-phosphate synthase: dxs (N7E02_20160).
- 1-Deoxy-D-xylulose 5-phosphate <=> 2-C-Methyl-D-erythritol 4-phosphate. 2-C-Methyl-D-erythritol 4-phosphate + NADP+ <=> 1-Deoxy-D-xylulose 5-phosphate + NADPH + H+ (R05688, EC 1.1.1.267). Catalysed by 1-deoxy-D-xylulose-5-phosphate reductoisomerase: dxr (N7E02_12790).
- Oxaloacetate <=> L-Aspartate. L-Aspartate + 2-Oxoglutarate <=> Oxaloacetate + L-Glutamate (R00355, EC 2.6.1.1). Catalysed by aspartate aminotransferase: N7E02_28210.
- Sirohydrochlorin <=> Siroheme. Siroheme + 2 H+ <=> Fe2+ + Sirohydrochlorin (R02864, EC 4.99.1.4). Catalysed by uroporphyrin-III C-methyltransferase / precorrin-2 dehydrogenase / sirohydrochlorin ferrochelatase: cysG.
- Anthraniloyl-CoA <=> 2-Methylquinolin-4-ol. Anthraniloyl-CoA + 2 Malonyl-CoA <=> 2-Methylquinolin-4-ol + 3 CO2 + 3 CoA (R12049, EC 2.3.1.-). Catalysed by acyl carrier protein: N7E02_22520.
- Indoleglycerol phosphate <=> Indole. Indoleglycerol phosphate <=> Indole + D-Glyceraldehyde 3-phosphate (R02340, EC 4.2.1.20). Catalysed by tryptophan synthase alpha chain: trpA; tryptophan synthase beta chain: trpB.
- D-4'-Phosphopantothenate <=> (R)-4'-Phosphopantothenoyl-L-cysteine. CTP + D-4'-Phosphopantothenate + L-Cysteine <=> CMP + Diphosphate + (R)-4'-Phosphopantothenoyl-L-cysteine (R04231, EC 6.3.2.5). Catalysed by phosphopantothenoylcysteine decarboxylase / phosphopantothenate---cysteine ligase: coaBC (N7E02_17605).
- (R)-4'-Phosphopantothenoyl-L-cysteine <=> Pantetheine 4'-phosphate. (R)-4'-Phosphopantothenoyl-L-cysteine <=> Pantetheine 4'-phosphate + CO2 (R03269, EC 4.1.1.36). Catalysed by phosphopantothenoylcysteine decarboxylase / phosphopantothenate---cysteine ligase: coaBC.
- Pantetheine 4'-phosphate <=> Dephospho-CoA. ATP + Pantetheine 4'-phosphate <=> Diphosphate + Dephospho-CoA (R03035, EC 2.7.7.3). Catalysed by pantetheine-phosphate adenylyltransferase: coaD (N7E02_25265).
- Acetate <=> Acetyl-CoA. ATP + Acetate + CoA <=> AMP + Diphosphate + Acetyl-CoA (R00235, EC 6.2.1.1). Catalysed by acetyl-CoA synthetase: acs (N7E02_15070).
- L-Gulonate <=> L-Gulono-1,4-lactone. L-Gulono-1,4-lactone + H2O <=> L-Gulonate (R02933, EC 3.1.1.17). Catalysed by gluconolactonase: N7E02_16700.
- 5,10-Methylenetetrahydrofolate <=> 5-Methyltetrahydrofolate. 5-Methyltetrahydrofolate + NAD+ <=> 5,10-Methylenetetrahydrofolate + NADH + H+ (R07168, EC 1.5.1.54). Catalysed by methylenetetrahydrofolate reductase (NADH): metF (N7E02_27710).
- Thiamin monophosphate <=> Thiamine. Thiamin monophosphate + H2O <=> Thiamine + Orthophosphate (R02135, EC 3.1.3.1). Catalysed by alkaline phosphatase: N7E02_16095.
- 2-trans,6-trans-Farnesal <=> Farnesoic acid. 2-trans,6-trans-Farnesal + NAD+ + H2O <=> Farnesoic acid + NADH + H+ (R08146, EC 1.2.1.3). Catalysed by aldehyde dehydrogenase (NAD+): N7E02_08745.
- Uracil <=> 5,6-Dihydrouracil. 5,6-Dihydrouracil + NAD+ <=> Uracil + NADH + H+ (R00977, EC 1.3.1.1). Catalysed by dihydropyrimidine dehydrogenase (NAD+) subunit PreA: preA (N7E02_08090).
- 3-Ureidopropionate <=> beta-Alanine. 3-Ureidopropionate + H2O <=> beta-Alanine + CO2 + Ammonia (R00905, EC 3.5.1.6). Catalysed by beta-ureidopropionase / N-carbamoyl-L-amino-acid hydrolase: N7E02_00895, N7E02_08315.
- Thymine <=> (R)-5,6-Dihydrothymine. (R)-5,6-Dihydrothymine + NAD+ <=> Thymine + NADH + H+ (R11026, EC 1.3.1.1). Catalysed by dihydropyrimidine dehydrogenase (NAD+) subunit PreA: preA.
- (R)-3-Ureidoisobutyrate <=> (R)-3-Amino-2-methylpropanoate. (R)-3-Ureidoisobutyrate + H2O <=> (R)-3-Amino-2-methylpropanoate + CO2 + Ammonia (R04666, EC 3.5.1.6). Catalysed by beta-ureidopropionase / N-carbamoyl-L-amino-acid hydrolase: N7E02_00895, N7E02_08315.
- (S)-Allantoin <=> Allantoate. (S)-Allantoin + H2O <=> Allantoate (R02425, EC 3.5.2.5). Catalysed by allantoinase: N7E02_00890; allantoinase: puuE (N7E02_29155).
- L-Threonine <=> 2-Oxobutanoate. L-Threonine <=> 2-Oxobutanoate + Ammonia (R00996, EC 4.3.1.19). Catalysed by threonine dehydratase: N7E02_13685, N7E02_17550, ilvA.
- 7,8-Dihydroneopterin 3'-triphosphate <=> 6-Pyruvoyltetrahydropterin. 7,8-Dihydroneopterin 3'-triphosphate <=> 6-Pyruvoyltetrahydropterin + Triphosphate (R04286, EC 4.2.3.12). Catalysed by 6-pyruvoyltetrahydropterin/6-carboxytetrahydropterin synthase: queD.
- L-Serine <=> O-Acetyl-L-serine. L-Serine + Acetyl-CoA <=> O-Acetyl-L-serine + CoA (R00586, EC 2.3.1.30). Catalysed by serine O-acetyltransferase: cysE (N7E02_27215).
- Ammonia <=> L-Glutamine. ATP + L-Glutamate + Ammonia <=> ADP + Orthophosphate + L-Glutamine (R00253, EC 6.3.1.2). Catalysed by glutamine synthetase: N7E02_08300, N7E02_19160.
- (2R)-3-Sulfolactate <=> 3-Sulfopyruvate. (2R)-3-Sulfolactate + NAD+ <=> 3-Sulfopyruvate + NADH + H+ (R07136, EC 1.1.1.37). Catalysed by malate dehydrogenase: mdh.
- L-Tyrosine <=> 3-(4-Hydroxyphenyl)pyruvate. L-Tyrosine + 2-Oxoglutarate <=> 3-(4-Hydroxyphenyl)pyruvate + L-Glutamate (R00734, EC 2.6.1.1, 2.6.1.9). Catalysed by aspartate aminotransferase: N7E02_28210; histidinol-phosphate aminotransferase: hisC, N7E02_21975.
- Pantothenate <=> D-4'-Phosphopantothenate. ATP + Pantothenate <=> ADP + D-4'-Phosphopantothenate (R03018, EC 2.7.1.33). Catalysed by type I pantothenate kinase: coaA (N7E02_15335).
- Trimethylamine <=> 2-(Methylthio)ethanesulfonate. Trimethylamine + Coenzyme M <=> 2-(Methylthio)ethanesulfonate + Dimethylamine (R09124, EC 2.1.1.250). Catalysed by trimethylamine---corrinoid protein Co-methyltransferase: N7E02_29210.
- GTP <=> (8S)-3',8-Cyclo-7,8-dihydroguanosine 5'-triphosphate. GTP + S-Adenosyl-L-methionine + Reduced acceptor <=> (8S)-3',8-Cyclo-7,8-dihydroguanosine 5'-triphosphate + 5'-Deoxyadenosine + L-Methionine + Acceptor (R09394, EC 4.1.99.22). Catalysed by GTP 3',8-cyclase: moaA (N7E02_26590).
- (8S)-3',8-Cyclo-7,8-dihydroguanosine 5'-triphosphate <=> Precursor Z. (8S)-3',8-Cyclo-7,8-dihydroguanosine 5'-triphosphate + H2O <=> Precursor Z + Diphosphate (R11372, EC 4.6.1.17). Catalysed by cyclic pyranopterin monophosphate synthase: moaC (N7E02_25395).
- Molybdopterin <=> Adenylated molybdopterin. ATP + Molybdopterin <=> Diphosphate + Adenylated molybdopterin (R09726, EC 2.7.7.75). Catalysed by molybdopterin adenylyltransferase: moaB (N7E02_19950).
- 3-Aminopropanal <=> beta-Alanine. 3-Aminopropanal + NAD+ + H2O <=> beta-Alanine + NADH + H+ (R00904, EC 1.2.1.3). Catalysed by aldehyde dehydrogenase (NAD+): N7E02_08745.
- 1D-myo-Inositol 3-phosphate <=> myo-Inositol. 1D-myo-Inositol 3-phosphate + H2O <=> myo-Inositol + Orthophosphate (R01187, EC 3.1.3.25). Catalysed by myo-inositol-1(or 4)-monophosphatase: N7E02_09260.
- Agmatine <=> Putrescine. Agmatine + H2O <=> Putrescine + Urea (R01157, EC 3.5.3.11). Catalysed by agmatinase: speB (N7E02_23050).
- N4-Acetylaminobutanal <=> 4-Acetamidobutanoate. N4-Acetylaminobutanal + NAD+ + H2O <=> 4-Acetamidobutanoate + NADH + H+ (R05050, EC 1.2.1.3). Catalysed by aldehyde dehydrogenase (NAD+): N7E02_08745.
- gamma-L-Glutamylputrescine <=> gamma-Glutamyl-gamma-aminobutyraldehyde. gamma-L-Glutamylputrescine + H2O + Oxygen <=> gamma-Glutamyl-gamma-aminobutyraldehyde + Ammonia + Hydrogen peroxide (R07415, EC 1.4.3.-). Catalysed by gamma-glutamylputrescine oxidase: N7E02_19155, N7E02_19325.
- 6-Phospho-D-gluconate <=> 2-Dehydro-3-deoxy-6-phospho-D-gluconate. 6-Phospho-D-gluconate <=> 2-Dehydro-3-deoxy-6-phospho-D-gluconate + H2O (R02036, EC 4.2.1.12). Catalysed by phosphogluconate dehydratase: edd (N7E02_19140).
- L-Glutamate <=> L-Glutamyl 5-phosphate. ATP + L-Glutamate <=> ADP + L-Glutamyl 5-phosphate (R00239, EC 2.7.2.11). Catalysed by glutamate 5-kinase: proB (N7E02_14910).
- 3'-Phosphoadenylyl sulfate <=> Sulfite. Thioredoxin + 3'-Phosphoadenylyl sulfate <=> Thioredoxin disulfide + Sulfite + Adenosine 3',5'-bisphosphate (R02021, EC 1.8.4.8). Catalysed by phosphoadenosine phosphosulfate reductase: N7E02_20570.
- Sulfite <=> Hydrogen sulfide. Hydrogen sulfide + 3 NADP+ + 3 H2O <=> Sulfite + 3 NADPH + 3 H+ (R00858, EC 1.8.1.2). Catalysed by sulfite reductase (NADPH) hemoprotein beta-component: N7E02_26920.
- (R)-2-Methylmalate <=> 2-Methylmaleate. (R)-2-Methylmalate <=> 2-Methylmaleate + H2O (R03896, EC 4.2.1.35). Catalysed by 3-isopropylmalate/(R)-2-methylmalate dehydratase large subunit: leuC.
- 2-Methylmaleate <=> D-erythro-3-Methylmalate. 2-Methylmaleate + H2O <=> D-erythro-3-Methylmalate (R03898, EC 4.2.1.35). Catalysed by 3-isopropylmalate/(R)-2-methylmalate dehydratase large subunit: leuC.
- D-erythro-3-Methylmalate <=> 2-Oxobutanoate. 2-Oxobutanoate + CO2 + NADH + H+ <=> D-erythro-3-Methylmalate + NAD+ (R00994, EC 1.1.1.85). Catalysed by 3-isopropylmalate dehydrogenase: leuB.
- 2,5-Dioxopentanoate <=> 2-Oxoglutarate. 2,5-Dioxopentanoate + NADP+ + H2O <=> 2-Oxoglutarate + NADPH + H+ (R00264, EC 1.2.1.3). Catalysed by aldehyde dehydrogenase (NAD+): N7E02_08745.
- 3-(Methylthio)propanoyl-CoA <=> 3-(Methylthio)acryloyl-CoA. 3-(Methylthio)propanoyl-CoA + Acceptor <=> 3-(Methylthio)acryloyl-CoA + Reduced acceptor (R11130, EC 1.3.99.41). Catalysed by 3-(methylsulfanyl)propanoyl-CoA dehydrogenase: N7E02_18585.
- Prephenate <=> 3-(4-Hydroxyphenyl)pyruvate. Prephenate + NAD+ <=> 3-(4-Hydroxyphenyl)pyruvate + CO2 + NADH + H+ (R01728, EC 1.3.1.12). Catalysed by cyclohexadieny/prephenate dehydrogenase: N7E02_12615.
- Succinate semialdehyde <=> Succinate. Succinate semialdehyde + NAD+ + H2O <=> Succinate + NADH + H+ (R00713, EC 1.2.1.16). Catalysed by succinate-semialdehyde dehydrogenase / glutarate-semialdehyde dehydrogenase: N7E02_10555.
- Succinate semialdehyde <=> Succinate. Succinate semialdehyde + NADP+ + H2O <=> Succinate + NADPH + H+ (R00714, EC 1.2.1.16, 1.2.1.79). Catalysed by succinate-semialdehyde dehydrogenase / glutarate-semialdehyde dehydrogenase: N7E02_10555.
- L-Arogenate <=> L-Tyrosine. L-Arogenate + NAD+ <=> L-Tyrosine + CO2 + NADH + H+ (R00732, EC 1.3.1.43). Catalysed by cyclohexadieny/prephenate dehydrogenase: N7E02_12615.
- Benzyl alcohol <=> Benzaldehyde. Benzyl alcohol + NAD+ <=> Benzaldehyde + NADH + H+ (R01763, EC 1.1.1.90). Catalysed by aryl-alcohol dehydrogenase: N7E02_06405.
- L-Arogenate <=> L-Phenylalanine. L-Arogenate <=> L-Phenylalanine + H2O + CO2 (R00691, EC 4.2.1.51). Catalysed by prephenate dehydratase: N7E02_16215.
- UDP-glucuronate <=> UDP-D-xylose. UDP-glucuronate <=> UDP-D-xylose + CO2 (R01384, EC 4.1.1.35). Catalysed by UDP-glucuronate decarboxylase: N7E02_01900.
- Betaine aldehyde <=> Betaine. Betaine aldehyde + NAD+ + H2O <=> Betaine + NADH + 2 H+ (R02565, EC 1.2.1.8). Catalysed by betaine-aldehyde dehydrogenase: betB (N7E02_20640).
- Betaine aldehyde <=> Betaine. Betaine aldehyde + NADP+ + H2O <=> Betaine + NADPH + 2 H+ (R02566, EC 1.2.1.8). Catalysed by betaine-aldehyde dehydrogenase: betB.
- Methanol <=> Formaldehyde. Methanol + 2 Ferricytochrome cL <=> Formaldehyde + 2 Ferrocytochrome cL + 2 H+ (R01146, EC 1.1.2.10). Catalysed by lanthanide-dependent methanol dehydrogenase: N7E02_11980.
- Starch <=> D-Glucose 1-phosphate. Starch + Orthophosphate <=> Amylose + D-Glucose 1-phosphate (R02111, EC 2.4.1.1). Catalysed by glycogen phosphorylase: N7E02_09715.
- UDP-glucuronate <=> UDP-D-galacturonate (R01385, EC 5.1.3.6). Catalysed by UDP-glucuronate 4-epimerase: N7E02_16550.
- Hexadecanoic acid <=> Palmitoyl-CoA. ATP + Hexadecanoic acid + CoA <=> AMP + Palmitoyl-CoA + Diphosphate (R01280, EC 6.2.1.3). Catalysed by long-chain-fatty-acid---CoA ligase: N7E02_18130.
- Ubiquinone + NADH + H+ => Ubiquinol + NAD+. Ubiquinone + NADH + H+ + 4 H+ <=> Ubiquinol + NAD+ + 4 H+ (R11945, EC 7.1.1.2). Catalysed by NADH-quinone oxidoreductase subunit A: N7E02_23405; NADH-quinone oxidoreductase subunit C: N7E02_23415; NADH-quinone oxidoreductase subunit D: N7E02_23420; NADH-quinone oxidoreductase subunit E: N7E02_23425; NADH-quinone oxidoreductase subunit F: nuoF (N7E02_23430); NADH-quinone oxidoreductase subunit G: nuoG (N7E02_23435); NADH-quinone oxidoreductase subunit H: nuoH (N7E02_23440); NADH-quinone oxidoreductase subunit I: nuoI (N7E02_23445); NADH-quinone oxidoreductase subunit J: N7E02_23450; NADH-quinone oxidoreductase subunit K: nuoK (N7E02_23455); NADH-quinone oxidoreductase subunit L: nuoL (N7E02_23460); NADH-quinone oxidoreductase subunit N: nuoN (N7E02_23470).
- D-Ribose 5-phosphate <=> 5-Phospho-alpha-D-ribose 1-diphosphate. ATP + D-Ribose 5-phosphate <=> AMP + 5-Phospho-alpha-D-ribose 1-diphosphate (R01049, EC 2.7.6.1). Catalysed by ribose-phosphate pyrophosphokinase: N7E02_28305.
- 2-Oxoadipate <=> Glutaryl-CoA. 2-Oxoadipate + CoA + NAD+ <=> Glutaryl-CoA + CO2 + NADH + H+ (R01933, EC 1.2.1.-). Catalysed by dihydrolipoyl dehydrogenase: lpdA.
- 3-Dehydroshikimate <=> 3,4-Dihydroxybenzoate. 3-Dehydroshikimate <=> 3,4-Dihydroxybenzoate + H2O (R01627, EC 4.2.1.118). Catalysed by 3-dehydroshikimate dehydratase: N7E02_00350.
- Malonyl-[acyl-carrier protein] + Hexadecanoyl-[acp] <=> 3-Oxostearoyl-[acp]. Hexadecanoyl-[acp] + Malonyl-[acyl-carrier protein] <=> 3-Oxostearoyl-[acp] + Acyl-carrier protein + CO2 (R07762, EC 2.3.1.179, 2.3.1.41). Catalysed by 3-oxoacyl-[acyl-carrier-protein] synthase I: fabB; 3-oxoacyl-[acyl-carrier-protein] synthase II: fabF, N7E02_25995.
- 3-Oxostearoyl-[acp] <=> (3R)-3-Hydroxyoctadecanoyl-[acyl-carrier protein]. 3-Oxostearoyl-[acp] + NADPH + H+ <=> (3R)-3-Hydroxyoctadecanoyl-[acyl-carrier protein] + NADP+ (R07763, EC 1.1.1.100). Catalysed by 3-oxoacyl-[acyl-carrier protein] reductase: N7E02_00130, N7E02_05920, N7E02_06030, N7E02_06160, N7E02_06260, N7E02_13940, N7E02_21840, fabG.
- (3R)-3-Hydroxyoctadecanoyl-[acyl-carrier protein] <=> (2E)-Octadecenoyl-[acp]. (3R)-3-Hydroxyoctadecanoyl-[acyl-carrier protein] <=> (2E)-Octadecenoyl-[acp] + H2O (R07764, EC 2.3.1.-, 4.2.1.-). Catalysed by 3-hydroxyacyl-[acyl-carrier-protein] dehydratase: N7E02_26005, fabZ.
- (2E)-Octadecenoyl-[acp] <=> Octadecanoyl-[acyl-carrier protein]. (2E)-Octadecenoyl-[acp] + NADH + H+ <=> Octadecanoyl-[acyl-carrier protein] + NAD+ (R07765, EC 1.3.1.9). Catalysed by enoyl-[acyl-carrier protein] reductase I: fabI.
- CoA <=> Acyl-carrier protein. CoA + Apo-[acyl-carrier protein] <=> Adenosine 3',5'-bisphosphate + Acyl-carrier protein (R01625, EC 2.7.8.7). Catalysed by holo-[acyl-carrier protein] synthase: acpS (N7E02_22110).
- Acetoacetyl-CoA <=> (S)-3-Hydroxybutanoyl-CoA. (S)-3-Hydroxybutanoyl-CoA + NADP+ <=> Acetoacetyl-CoA + NADPH + H+ (R01976, EC 1.1.1.157). Catalysed by 3-hydroxybutyryl-CoA dehydrogenase: N7E02_12525.
- (S)-3-Hydroxybutanoyl-CoA <=> (R)-3-Hydroxybutanoyl-CoA (R03276, EC 5.1.2.3). Catalysed by 3-hydroxyacyl-CoA dehydrogenase / enoyl-CoA hydratase / 3-hydroxybutyryl-CoA epimerase: N7E02_18595.
- Poly-beta-hydroxybutyrate <=> (R)-3-((R)-3-Hydroxybutanoyloxy)butanoate. Poly-beta-hydroxybutyrate + H2O <=> Poly[(R)-3-hydroxybutanoate]x + (R)-3-((R)-3-Hydroxybutanoyloxy)butanoate (R05118, EC 3.1.1.75). Catalysed by poly(3-hydroxybutyrate) depolymerase: phaZ (N7E02_15210).
- 3-Oxopropanoate <=> beta-Alanine. L-Alanine + 3-Oxopropanoate <=> Pyruvate + beta-Alanine (R00907, EC 2.6.1.18). Catalysed by beta-alanine--pyruvate transaminase: N7E02_02380.
- 2,5-Dichloro-4-oxohex-2-enedioate <=> 2,5-Dichloro-carboxymethylenebut-2-en-4-olide. 2,5-Dichloro-carboxymethylenebut-2-en-4-olide + H2O <=> 2,5-Dichloro-4-oxohex-2-enedioate (R06835, EC 3.1.1.45). Catalysed by carboxymethylenebutenolidase: N7E02_19525.
- L-Glutamate <=> L-Glutamine. L-Glutamine + H2O <=> L-Glutamate + Ammonia (R00256, EC 3.5.1.2, 6.3.5.5). Catalysed by glutaminase: N7E02_15960; carbamoyl-phosphate synthase large subunit: carB; carbamoyl-phosphate synthase small subunit: carA; phosphoribosylformylglycinamidine synthase subunit PurQ / glutaminase: purQ.
- L-Glutamate <=> D-Glutamate (R00260, EC 5.1.1.3). Catalysed by glutamate racemase: murI (N7E02_24670).
- 2-Oxoglutarate <=> L-Glutamate. 2 L-Glutamate + NADP+ <=> L-Glutamine + 2-Oxoglutarate + NADPH + H+ (R00114, EC 1.4.1.13). Catalysed by glutamate synthase (NADPH) small chain: N7E02_09525.
- Glyoxylate <=> Glycolate. Glycolate + NADP+ <=> Glyoxylate + NADPH + H+ (R00465, EC 1.1.1.79). Catalysed by glyoxylate/hydroxypyruvate reductase: N7E02_16520.
- (4R)-4-Hydroxy-2-oxoglutarate <=> L-erythro-4-Hydroxyglutamate. L-erythro-4-Hydroxyglutamate + 2-Oxoglutarate <=> (4R)-4-Hydroxy-2-oxoglutarate + L-Glutamate (R05052, EC 2.6.1.1). Catalysed by aspartate aminotransferase: N7E02_28210.
- (4R)-4-Hydroxy-2-oxoglutarate <=> L-erythro-4-Hydroxyglutamate. D-Aspartate + (4R)-4-Hydroxy-2-oxoglutarate <=> Oxaloacetate + L-erythro-4-Hydroxyglutamate (R05053, EC 2.6.1.21). Catalysed by D-alanine transaminase: N7E02_26965.
- Glyoxylate <=> Glycolate. Glycolate + Acceptor <=> Glyoxylate + Reduced acceptor (R00476, EC 1.1.99.14). Catalysed by glycolate dehydrogenase iron-sulfur subunit: glcF.
- Pyridoxine <=> Pyridoxine phosphate. ATP + Pyridoxine <=> ADP + Pyridoxine phosphate (R01909, EC 2.7.1.35). Catalysed by pyridoxine kinase: pdxY (N7E02_25450).
- Acetate <=> Acetyl adenylate. ATP + Acetate <=> Diphosphate + Acetyl adenylate (R00316, EC 6.2.1.1). Catalysed by acetyl-CoA synthetase: acs.
- Acetyl adenylate <=> Acetyl-CoA. Acetyl adenylate + CoA <=> AMP + Acetyl-CoA (R00236, EC 6.2.1.1). Catalysed by acetyl-CoA synthetase: acs.
- Acetaldehyde <=> Acetate. Acetaldehyde + NAD+ + H2O <=> Acetate + NADH + H+ (R00710, EC 1.2.1.3). Catalysed by aldehyde dehydrogenase (NAD+): N7E02_08745.
- Acetaldehyde <=> Acetate. Acetaldehyde + NADP+ + H2O <=> Acetate + NADPH + H+ (R00711, EC 1.2.1.-). Catalysed by aldehyde dehydrogenase: N7E02_24080.
- Methylphosphonate <=> alpha-D-Ribose 1-methylphosphonate 5-triphosphate. ATP + Methylphosphonate <=> alpha-D-Ribose 1-methylphosphonate 5-triphosphate + Adenine (R10185, EC 2.7.8.37). Catalysed by alpha-D-ribose 1-methylphosphonate 5-triphosphate synthase subunit PhnL: phnL (N7E02_16415); alpha-D-ribose 1-methylphosphonate 5-triphosphate synthase subunit PhnI: N7E02_16430; alpha-D-ribose 1-methylphosphonate 5-triphosphate synthase subunit PhnH: phnH (N7E02_16435).
- alpha-D-Ribose 1-methylphosphonate 5-triphosphate <=> alpha-D-Ribose 1-methylphosphonate 5-phosphate. alpha-D-Ribose 1-methylphosphonate 5-triphosphate + H2O <=> alpha-D-Ribose 1-methylphosphonate 5-phosphate + Diphosphate (R10186, EC 3.6.1.63). Catalysed by alpha-D-ribose 1-methylphosphonate 5-triphosphate diphosphatase: N7E02_16380, N7E02_22705.
- alpha-D-Ribose 1-methylphosphonate 5-phosphate <=> alpha-D-Ribose 1,2-cyclic phosphate 5-phosphate. alpha-D-Ribose 1-methylphosphonate 5-phosphate + S-Adenosyl-L-methionine + Reduced acceptor <=> alpha-D-Ribose 1,2-cyclic phosphate 5-phosphate + Methane + L-Methionine + 5'-Deoxyadenosine + Acceptor (R10204, EC 4.7.1.1). Catalysed by alpha-D-ribose 1-methylphosphonate 5-phosphate C-P lyase: N7E02_16425.
- Pyruvate <=> (R)-Lactate. (R)-Lactate + 2 Ferricytochrome c <=> Pyruvate + 2 Ferrocytochrome c + 2 H+ (R00197, EC 1.1.2.4). Catalysed by D-lactate dehydrogenase (cytochrome): N7E02_27395.

Name of this pathway: Metabolic pathways - Terrirhizobium terrae
KEGG pathway asit01100
